One subsystem of Lreu_I5007 (Lactobacillus_reuteri_MM41A_GEM), a genome-scale metabolic model of Limosilactobacillus reuteri: 4 reactions and 7 genes.
The model file names no subsystems; reactions are grouped by the subsystem or pathway that their identifiers have in BiGG, VMH, KEGG or MetaCyc, so a group may be only a fragment of its pathway.

reaction | equation | compartment | EC | gene rule | PMID
Deoxyadenosine kinase | ATP + Deoxyadenosine → ADP + DAMP + H+ | cytosol | 2.7.1.145, 2.7.1.74, 2.7.1.76 | (LLMG_RS06755_missing or LRI_RS02280) or (LRI_RS03350 or LRI_RS02280) | -
Deoxyguanosine kinase | ATP + Deoxyguanosine → ADP + DGMP + H+ | cytosol | 2.7.1.113, 2.7.1.145, 2.7.1.74 | (LRI_RS02280 or LLMG_RS06755_missing) or (LRI_RS02280 or LRI_RS03350) | -
gnnuc | Guanosine + H2O → Guanine + D-Ribose | cytosol | 3.2.2.1, 3.2.2.8 | LRI_RS01580 or lp_2825_missing or LRI_RS09370 | -
nucleoside diphophate kinase ATPIDP | ATP + IDP ⇌ ADP + ITP | cytosol | 2.7.4.6 | LRI_RS08840 | -

Genes: LLMG_RS06755_missing, LRI_RS02280, LRI_RS03350, LRI_RS01580, lp_2825_missing, LRI_RS09370, LRI_RS08840

Subsystem: Purine metabolism